Gut microbiome atlas model msp_0047: Reactions with no subsystem (part 1 of 3)
Organism: [Eubacterium] sp. CAG:115 (metagenomic species pangenome msp_0047)
508 reactions.

- 2 Melitose <=> Sucrose + 1F-alpha-D-Galactosylraffinose in the cytosol. Raffinose:raffinose alpha-D-galactosyltransferase (EC 2.4.1.166), no gene assigned.
- Phosphate + PPi => H2O + Triphosphate in the cytosol. Triphosphate phosphohydrolase (EC 3.6.1.25, 3.6.1.1), no gene assigned.
- ADP + H+ + Triphosphate => ATP + PPi in the cytosol. ATP:polyphosphate phosphotransferase (EC 2.7.4.1), no gene assigned.
- AMP + H+ + Triphosphate <=> ADP + PPi in the cytosol. adenylate kinase (Inorganic triphosphate) (EC 2.7.4.3), no gene assigned.
- NH3 + S-Inosyl-L-homocysteine => H2O + S-Adenosyl-homocysteine + H+ in the cytosol. S-Adenosyl-L-homocysteine aminohydrolase (EC 3.5.4.28), no gene assigned.
- S-Adenosyl-L-methionine + Cobalt-precorrin 2 <=> S-Adenosyl-homocysteine + H+ + Cobalt-precorrin 3 in the cytosol. S-adenosyl-L-methionine:cobalt-factor-II C20-methyltransferase (EC 2.1.1.151), no gene assigned.
- 2 S-Adenosyl-L-methionine + Cobalt-precorrin 6B <=> CO2 + 2 S-Adenosyl-homocysteine + H+ + Cobalt-precorrin 8 in the cytosol. precorrin-6Y C5,15-methyltransferase (decarboxylating) (EC 2.1.1.132), no gene assigned.
- 2 S-Adenosyl-L-methionine + UroporphyrinogenIII <=> 2 S-Adenosyl-homocysteine + 4 H+ + Sirohydrochlorin in the cytosol. uroporphyrinogen methyltransferase (EC 2.1.1.107), no gene assigned.
- Fe2+ + Sirohydrochlorin <=> 2 H+ + Siroheme in the cytosol. sirohydrochlorin ferrochelatase, no gene assigned.
- 54.613 H2O + 59.98 ATP + 0.001787 NAD + 4.5e-05 NADH + 0.000335 NADPH + 0.000112 NADP + 0.000168 CoA + 0.01128 NH3 + 0.000223 FAD + 0.000223 Pyridoxal phosphate + 0.000223 S-Adenosyl-L-methionine + 0.000279 Acetyl-CoA + 0.2557 L-Glutamate + 0.000223 Heme + 0.003008 Mn2+ + 0.5953 Glycine + 0.003008 Zn2+ + 0.4991 L-Alanine + 0.2091 GTP + 0.3334 L-Lysine + 0.2342 L-Aspartate + 0.000223 GSH + 0.00376 Sulfate + 0.2874 L-Arginine + 0.1298 CTP + 0.2557 L-Glutamine + 0.2097 L-Serine + 0.000223 TPP + 0.003008 Cu2+ + 0.1493 L-Methionine + 0.1401 UTP + 0.004512 Ca2+ + 0.05523 L-Tryptophan + 0.18 L-Phenylalanine + 0.134 L-Tyrosine + 3.1e-05 Malonyl-CoA + 9.8e-05 Succinyl-CoA + 0.08899 L-Cysteine + 0.000223 Tetrahydrofolate + 0.004512 Cl- + 0.4378 L-Leucine + 0.02481 dATP + 0.03327 Putrescine + 0.0921 L-Histidine + 0.000223 5-10-Methylenetetrahydrofolate + 0.2148 L-Proline + 0.2342 L-Asparagine + 0.003008 Co2+ + 0.4119 L-Valine + 0.2465 L-Threonine + 0.000223 10-Formyltetrahydrofolate + 0.000223 Chorismate + 0.000223 Riboflavin + 0.02561 dGTP + 0.007519 Mg + 0.006744 Spermidine + 0.2823 L-Isoleucine + 0.000223 5-Methyltetrahydrofolate + 0.02561 dCTP + 0.02481 TTP + 0.000223 Siroheme + 5.5e-05 Bactoprenyl diphosphate + 0.006767 Fe2+ + 0.006767 fe3 + 0.001345 two linked disacharide tripeptide murein units (uncrosslinked, middle of chain) + 0.000605 two disacharide linked murein units, tripeptide crosslinked tetrapeptide (A2pm->D-ala) (middle of chain) + 0.005381 two linked disacharide tetrapeptide murein units (uncrosslinked, middle of chain) + 0.005448 two disacharide linked murein units, tetrapeptide corsslinked tetrapeptide (A2pm->D-ala) (middle of chain) + 0.000673 three disacharide linked murein units (tetrapeptide crosslinked tetrapeptide (A2pm->D-ala) & tetrapeptide corsslinked tetrapeptide (A2pm->D-ala)) (middle of chain) => 59.81 ADP + 58.8062 Phosphate + 0.7498 PPi + 59.81 H+ + Biomass in the cytosol. Biomass_Bacteria, no gene assigned.
- H2O + Acetamide => NH3 + Acetate in the cytosol. Acetamide amidohydrolase (EC 3.5.1.4), no gene assigned.
- Acetyl-CoA + Citrate <=> Acetate + (3S)-Citryl-CoA in the cytosol. Acetyl-CoA:citrate CoA-transferase (EC 2.8.3.10), no gene assigned.
- Selenocysteine + O-Acetylhomoserine <=> Acetate + H+ + Selenocystathionine in the cytosol. O-Acetylhomoserine succinate-lyase (adding cysteine) (EC 2.5.1.48), no gene assigned.
- ATP + Acetate + H+ + Citrate (pro-3S)-lyase (thiol form) <=> PPi + AMP + Citrate (pro-3S)-lyase (acetyl form) in the cytosol. Acetate:citrate-(pro-3S)-lyase(thiol-form) ligase (AMP-forming) (EC 6.2.1.22), no gene assigned.
- H2O + Selenocystathionine <=> NH3 + 2-Oxobutyrate + Selenocysteine in the cytosol. Selenocystathionine Lysteine-lyase (deaminating) (EC 4.4.1.1), no gene assigned.
- 2-Oxobutyrate + 2-Hydroxyethyl-ThPP => TPP + 2-Aceto-2-hydroxybutanoate in the cytosol. (S)-2-Aceto-2-hydroxybutanoate pyruvate-lyase (carboxylating) (EC 2.2.1.6), no gene assigned.
- TPP + ALCTT <=> Pyruvate + 2-Hydroxyethyl-ThPP in the cytosol. 2-Acetolactate pyruvate-lyase (carboxylating) (EC 2.2.1.6), no gene assigned.
- Pyruvate + H+ + Lipoamide => CO2 + S-Acetyldihydrolipoamide in the cytosol. pyruvate:[dihydrolipoyllysine-residue (EC 1.2.4.1), no gene assigned.
- CoA + Pyruvate + Oxidizedferredoxin => CO2 + Acetyl-CoA + H+ + Reducedferredoxin in the cytosol. rxn05938 (EC 1.2.7.1), no gene assigned.
- Acetyl-CoA + Maltose => CoA + Acetyl-maltose in the cytosol. Acetyl-CoA:maltose O-acetyltransferase (EC 2.3.1.79), no gene assigned.
- Acetyl-CoA + Bekanamycin => CoA + H+ + N6'-Acetylkanamycin-B in the cytosol. Acetyl-CoA:kanamycin-B N6'-acetyltransferase (EC 2.3.1.82), no gene assigned.
- Acetyl-CoA + Chloramphenicol => CoA + Chloramphenicol 3-acetate in the cytosol. Acetyl-CoA:chloramphenicol O3-acetyltransferase (EC 2.3.1.28), no gene assigned.
- Acetyl-CoA + beta-D-Galactoside => CoA + 6-Acetyl-beta-D-galactoside in the cytosol. Acyl-CoA:beta-D-galactoside 6-acetyltransferase (EC 2.3.1.18), no gene assigned.
- Acetyl-CoA + Carboxybiotin-carboxyl-carrier protein => Malonyl-CoA + Holo-[carboxylase] in the cytosol. Acetyl-CoA:carbon-dioxide ligase (ADP-forming) (EC 6.4.1.2), no gene assigned.
- ATP + H2CO3 + Holo-[carboxylase] <=> ADP + Phosphate + H+ + Carboxybiotin-carboxyl-carrier protein in the cytosol. biotin-carboxyl-carrier-protein:carbon-dioxide ligase (ADP-forming) (EC 6.3.4.14), no gene assigned.
- Acetyl-CoA + D-Glucose => CoA + 6-Acetyl-D-glucose in the cytosol. D-glucose O-acetyltransferase (EC 2.3.1.79), no gene assigned.
- Acetyl-CoA + Spermidine => CoA + H+ + N8-Acetylspermidine in the cytosol. Spermidine acetyltransferase (N8) (EC 2.3.1.57), no gene assigned.
- 2 Acetyl-CoA + Spermine => 2 CoA + 2 H+ + N1,N12-Diacetylspermine in the cytosol. Spermidine acetyltransferase (spermine) (EC 2.3.1.57), no gene assigned.
- Acetyl-CoA + Histone-L-lysine => CoA + Acetylhistone in the cytosol. Acetyl-CoA:histone acetyltransferase (EC 2.3.1.48), no gene assigned.
- Acetyl-CoA + Phosphinothricin <=> CoA + N-Acetylphinothricin in the cytosol. acetyl-CoA:phosphinothricin N-acetyltransferase (EC 2.3.1.183), no gene assigned.
- 2 L-Glutamate + Oxidizedferredoxin <=> 2-Oxoglutarate + L-Glutamine + 2 H+ + Reducedferredoxin in the cytosol. L-Glutamate:ferredoxin oxidoreductase (transaminating) (EC 1.4.7.1), no gene assigned.
- 2-Oxoglutarate + 4-Hydroxy-L-glutamate <=> L-Glutamate + 4-Hydroxy-2-oxoglutarate in the cytosol. 4-Hydroxy-L-glutamate:2-oxoglutarate aminotransferase (EC 2.6.1.23, 2.6.1.1), no gene assigned.
- ATP + L-Glutamate + 10-Formyltetrahydrofolate => ADP + Phosphate + H+ + 10-Formyl-THF-L-glutamate in the cytosol. 10-Formyltetrahydrofolate:L-glutamate ligase (ADP-forming) (EC 6.3.2.12, 6.3.2.17), no gene assigned.
- ATP + L-Glutamate + 10-Formyl-THF-L-glutamate => ADP + Phosphate + H+ + 10-Formyl-THF-polyglutamate in the cytosol. 10-Formyltetrahydrofolyl L-glutamate:L-glutamate gamma-ligase (EC 6.3.2.17), no gene assigned.
- NADPH + CO2 + 2-Oxoglutarate => NADP + 2 H+ + Oxalosuccinate in the cytosol. Oxalosuccinate:NADP+ oxidoreductase (decarboxylating) (EC 1.1.1.42), no gene assigned.
- CO2 + H+ + Succinyl-CoA + Reducedferredoxin <=> CoA + 2-Oxoglutarate + Oxidizedferredoxin in the cytosol. 2-oxoglutarate synthase (rev) (EC 1.2.7.3), no gene assigned.
- NADH + 2-Oxoglutarate + H+ => NAD + 2-Hydroxyglutarate in the cytosol. rxn11732 (EC 1.1.1.95), no gene assigned.
- 2 Oxidizedferredoxin + H2 => 2 H+ + 2 Reducedferredoxin in the cytosol. Reduced ferredoxin:H+ oxidoreductase (EC 1.12.7.2), no gene assigned.
- NADP + H+ + Reducedferredoxin <=> NADPH + Oxidizedferredoxin in the cytosol. Ferredoxin:NADP+ oxidoreductase (EC 1.18.1.2), no gene assigned.
- CoA + 2-Oxobutyrate + Oxidizedferredoxin <=> CO2 + H+ + Propionyl-CoA + Reducedferredoxin in the cytosol. 2-oxobutanoate:ferredoxin 2-oxidoreductase (CoA-propionylating) (EC 1.2.7.1, 1.2.7.2), no gene assigned.
- CO2 + H+ + S-2-(Indol-3-yl)acetyl-CoA + Reducedferredoxin => CoA + Indolepyruvate + Oxidizedferredoxin in the cytosol. 3-(indol-3-yl)pyruvate:ferredoxin oxidoreductase (EC 1.2.7.8), no gene assigned.
- Pyruvate + H+ + Protein N-pros-phosphohistidine => Phosphoenolpyruvate + Protein histidine in the cytosol. Phosphoenolpyruvate:protein-L-histidine N-pros-phosphotransferase (EC 2.7.3.9), no gene assigned.
- Phosphoenolpyruvate + CDP => Pyruvate + CTP in the cytosol. CTP:pyruvate O2-phosphotransferase (EC 2.7.1.40), no gene assigned.
- CoA + Pyruvate + FMN + H+ => CO2 + Acetyl-CoA + FMNH2 in the cytosol. PDH2 (EC 1.2.7.1), no gene assigned.
- FMN + 2 H+ + 2 Cob(II)yrinate diamide <=> FMNH2 + 2 Cob(I)yrinate diamide in the cytosol. cob(II)yrinic acid-a,c-diamide:FMN oxidoreductase (EC 1.16.8.1), no gene assigned.
- 5-10-Methylenetetrahydrofolate + dUMP + FMNH2 <=> FMN + Tetrahydrofolate + dTMP in the cytosol. TMDSf (EC 2.1.1.45), no gene assigned.
- NAD + Tetrahydrofolate => NADH + 3 H+ + Folate in the cytosol. 5,6,7,8-Tetrahydrofolate:NAD+ oxidoreductase (EC 1.5.1.3), no gene assigned.
- NADP + Tetrahydrofolate => NADPH + 3 H+ + Folate in the cytosol. 5,6,7,8-Tetrahydrofolate:NADP+ oxidoreductase (EC 1.5.1.3), no gene assigned.
- Pyruvate + dCTP <=> Phosphoenolpyruvate + dCDP in the cytosol. rxn90004 (EC 2.7.1.40), no gene assigned.
- UDP + Phosphoenolpyruvate => Pyruvate + UTP in the cytosol. UTP:pyruvate O2-phosphotransferase (EC 2.7.1.40), no gene assigned.
- Pyruvate + TTP <=> Phosphoenolpyruvate + dTDP in the cytosol. rxn90005 (EC 2.7.1.40), no gene assigned.
- Phosphoenolpyruvate + IDP => Pyruvate + ITP in the cytosol. ITP:pyruvate O2-phosphotransferase (EC 2.7.1.40), no gene assigned.
- ITP + D-fructose-6-phosphate => IDP + D-fructose-1,6-bisphosphate in the cytosol. ITP:D-fructose-6-phosphate 1-phosphotransferase (EC 2.7.1.11), no gene assigned.
- AMP + ITP <=> ADP + IDP in the cytosol. adentylate kinase (ITP) (EC 2.7.4.3), no gene assigned.
- ITP + Sedoheptulose7-phosphate => IDP + Sedoheptulose 1,7-bisphosphate in the cytosol. ITP:Sedoheptulose 7-phosphate 1-phosphotransferase (EC 2.7.1.11), no gene assigned.
- H2O + Phosphoenolpyruvate + N-Acyl-D-mannosamine 6-phosphate => Phosphate + H+ + N-Acylneuraminate 9-phosphate in the cytosol. N-Acylneuraminate 9-phosphate pyruvate-lyase (EC 2.5.1.57), no gene assigned.
- UTP + D-fructose-6-phosphate => UDP + D-fructose-1,6-bisphosphate in the cytosol. UTP:D-fructose-6-phosphate 1-phosphotransferase (EC 2.7.1.11), no gene assigned.
- UTP + Sedoheptulose7-phosphate => UDP + Sedoheptulose 1,7-bisphosphate in the cytosol. UTP:Sedoheptulose 7-phosphate 1-phosphotransferase (EC 2.7.1.11), no gene assigned.
- UTP + N-Acetyl-D-glucosamine1-phosphate <=> PPi + UDP-N-acetyl-D-galactosamine in the cytosol. UDP-N-acetylglucosamine diphosphorylase (EC 2.7.7.23), no gene assigned.
- UDP-N-acetyl-D-galactosamine + D-Glucuronyl-N-acetyl-1,3-beta-D-galactosaminylproteoglycan <=> UDP + N-Acetyl-beta-D-galactosaminyl-1,4-beta-D-glucuronyl-N-acetyl-1,3- beta-D-galactosaminylproteoglycan in the cytosol. UDP-N-acetyl-D-galactosamine:D-glucuronyl-N-acetyl-1,3-beta-D- (EC 2.4.1.175), no gene assigned.
- H2O + UDP-N-acetyl-D-galactosamine => UMP + N-Acetyl-D-galactosamine 1-phosphate in the cytosol. UDP-N-acetyl-D-galactosamine pyrophosphohydrolase (periplasm) (EC 3.6.1.45), no gene assigned.
- Undecaprenylphosphate + UDP-N-acetylmuramoyl-L-alanyl-D-glutamyl-L-lysyl-D-alanyl-D-alanine <=> UMP + N-acetylmuramoyl-L-alanyl-D-glutamyl-L-lysyl-D-alanyl-D-alanine-diphosphoundecaprenol in the cytosol. UDPMurAc(oyl-L-Ala-D-gamma-Glu-L-Lys-D-Ala-D-Ala):undecaprenyl- (EC 2.7.8.13), no gene assigned.
- UDP-N-acetylglucosamine + N-acetylmuramoyl-L-alanyl-D-glutamyl-L-lysyl-D-alanyl-D-alanine-diphosphoundecaprenol <=> UDP + Undecaprenyl-diphospho-N-acetylmuramoyl-(N-acetylglucosamine)-L-alanyl-D-glutamyl-L-lysyl-D-alanyl-D-alanine in the cytosol. UDP-N-acetylglucosamine-N-acetylmuramyl-(pentapeptide)pyrophosphoryl-undecaprenol N-acetylglucosamine transferase (EC 2.4.1.227), no gene assigned.
- ATP + NH3 + Undecaprenyl-diphospho-N-acetylmuramoyl-(N-acetylglucosamine)-L-alanyl-D-glutamyl-L-lysyl-D-alanyl-D-alanine => ADP + Phosphate + H+ + Undecaprenyl-diphospho-N-acetylmuramoyl-(N-acetylglucosamine)-L-alanyl-D-glutaminyl-L-lysyl-D-alanyl-D-alanine in the cytosol. Undecaprenyl-diphospho-N-acetylmuramoyl-(N-acetylglucosamine)- (EC 6.3.1.2), no gene assigned.
- Undecaprenyl-diphospho-N-acetylmuramoyl-(N-acetylglucosamine)-L-alanyl-D-glutaminyl-L-lysyl-D-alanyl-D-alanine + 5 Glycyl-tRNA(Gly) => 5 H+ + Undecaprenyl-diphospho-N-acetylmuramoyl-(N-acetylglucosamine)-L- alanyl-D-glutaminyl-L-lysyl-(glycyl)5-D-alanyl-D-alanine + 5 tRNA(Gly) in the cytosol. L-Alanyl-tRNA:UDP-N-acetylmuramoyl-L-alanyl-D-glutamyl-L-lysyl-D- (EC 2.3.2.10), no gene assigned.
- 4 H+ + Undecaprenyl-diphospho-N-acetylmuramoyl-(N-acetylglucosamine)-L- alanyl-D-isoglutaminyl-L-lysyl-(glycyl)5-D-alanyl-D-alanine + 5 tRNA(Gly) => Undecaprenyl-diphospho-N-acetylmuramoyl-(N-acetylglucosamine)-L-alanyl-D-isoglutaminyl-L-lysyl-D-alanyl-D-alanine + 5 Glycyl-tRNA(Gly) in the cytosol. L-Alanyl-tRNA:UDP-N-acetylmuramoyl-L-alanyl-D-glutamyl-L-lysyl-D- (EC 2.3.2.10), no gene assigned.
- Undecaprenyl-diphospho-N-acetylmuramoyl-(N-acetylglucosamine)-L-alanyl-D-glutaminyl-meso-2,6-diaminopimeloyl-D-alanyl-D-alanine + 5 Glycyl-tRNA(Gly) => 5 H+ + Undecaprenyl-diphospho-N-acetylmuramoyl-(N-acetylglucosamine)-L- alanyl-D-glutaminyl-meso-2,6-diaminopimeloyl-(glycyl)5-D-alanyl-D- alanine + 5 tRNA(Gly) in the cytosol. L-Alanyl-tRNA:UDP-N-acetylmuramoyl-L-alanyl-D-glutamyl-L-lysyl-D- (EC 2.3.2.10), no gene assigned.
- H2O + N-Acetyl-D-galactosamine 1-phosphate => Phosphate + H+ + N-Acetyl-D-chondrosamine in the cytosol. N-acetyl-D-galactosamine 1-phosphatase (periplasm) (EC 3.1.3.10), no gene assigned.
- CTP + D-fructose-6-phosphate => CDP + D-fructose-1,6-bisphosphate in the cytosol. CTP:D-fructose-6-phosphate 1-phosphotransferase (EC 2.7.1.11), no gene assigned.
- CTP + Sedoheptulose7-phosphate => CDP + Sedoheptulose 1,7-bisphosphate in the cytosol. CTP:Sedoheptulose 7-phosphate 1-phosphotransferase (EC 2.7.1.11), no gene assigned.
- CTP + N-Acylneuraminate => PPi + CMP-N-acylneuraminate in the cytosol. CTP:N-acylneuraminate cytidylyltransferase (EC 2.7.7.43), no gene assigned.
- CTP + 1,2-didodecanoyl-sn-glycerol 3-phosphate <=> PPi + CDP-1,2-didodecanoylglycerol in the cytosol. CDP-diacylglycerol synthetase (n-C12:0) (EC 2.7.7.41), no gene assigned.
- Glycerol-3-phosphate + CDP-1,2-didodecanoylglycerol <=> CMP + Phosphatidylglycerophosphate didodecanoyl in the cytosol. Phosphatidylglycerol synthase (n-C12:0) (EC 2.7.8.5), no gene assigned.
- L-Serine + CDP-1,2-didodecanoylglycerol => CMP + H+ + phosphatidylserine didodecanoyl in the cytosol. Phosphatidylserine syntase (n-C12:0) (EC 2.7.8.8), no gene assigned.
- 2 H+ + phosphatidylserine didodecanoyl <=> CO2 + phosphatidylethanolamine didodecanoyl in the cytosol. Phosphatidylserine decarboxylase (n-C12:0) (EC 4.1.1.65), no gene assigned.
- CTP + 1,2-ditetradecanoyl-sn-glycerol 3-phosphate <=> PPi + CDP-1,2-ditetradecanoylglycerol in the cytosol. CDP-diacylglycerol synthetase (n-C14:0) (EC 2.7.7.41), no gene assigned.
- Glycerol-3-phosphate + CDP-1,2-ditetradecanoylglycerol <=> CMP + Phosphatidylglycerophosphate ditetradecanoyl in the cytosol. Phosphatidylglycerol synthase (n-C14:0) (EC 2.7.8.5), no gene assigned.
- L-Serine + CDP-1,2-ditetradecanoylglycerol => CMP + H+ + phosphatidylserine ditetradecanoyl in the cytosol. Phosphatidylserine syntase (n-C14:0) (EC 2.7.8.8), no gene assigned.
- 2 H+ + phosphatidylserine ditetradecanoyl <=> CO2 + phosphatidylethanolamine ditetradecanoyl in the cytosol. Phosphatidylserine decarboxylase (n-C14:0) (EC 4.1.1.65), no gene assigned.
- CTP + 1,2-ditetradec-7-enoyl-sn-glycerol 3-phosphate <=> PPi + CDP-1,2-ditetradec-7-enoylglycerol in the cytosol. CDP-diacylglycerol synthetase (n-C14:1) (EC 2.7.7.41), no gene assigned.
- Glycerol-3-phosphate + CDP-1,2-ditetradec-7-enoylglycerol <=> CMP + Phosphatidylglycerophosphate ditetradec-7-enoyl in the cytosol. Phosphatidylglycerol synthase (n-C14:1) (EC 2.7.8.5), no gene assigned.
- L-Serine + CDP-1,2-ditetradec-7-enoylglycerol => CMP + H+ + phosphatidylserine ditetradec-7-enoyl in the cytosol. Phosphatidylserine syntase (n-C14:1) (EC 2.7.8.8), no gene assigned.
- 2 H+ + phosphatidylserine ditetradec-7-enoyl <=> CO2 + phosphatidylethanolamine ditetradec-7-enoyl in the cytosol. Phosphatidylserine decarboxylase (n-C14:1) (EC 4.1.1.65), no gene assigned.
- CTP + 1,2-dihexadecanoyl-sn-glycerol 3-phosphate <=> PPi + CDP-1,2-dihexadecanoylglycerol in the cytosol. CDP-diacylglycerol synthetase (n-C16:0) (EC 2.7.7.41), no gene assigned.
- Glycerol-3-phosphate + CDP-1,2-dihexadecanoylglycerol => CMP + Phosphatidylglycerophosphate dihexadecanoyl in the cytosol. Phosphatidylglycerol synthase (n-C16:0) (EC 2.7.8.5), no gene assigned.
- L-Serine + CDP-1,2-dihexadecanoylglycerol => CMP + H+ + phosphatidylserine dihexadecanoyl in the cytosol. Phosphatidylserine syntase (n-C16:0) (EC 2.7.8.8), no gene assigned.
- 2 H+ + phosphatidylserine dihexadecanoyl <=> CO2 + phosphatidylethanolamine dihexadecanoyl in the cytosol. Phosphatidylserine decarboxylase (n-C16:0) (EC 4.1.1.65), no gene assigned.
- CTP + 1,2-dihexadec-9-enoyl-sn-glycerol 3-phosphate <=> PPi + CDP-1,2-dihexadec-9-enoylglycerol in the cytosol. CDP-diacylglycerol synthetase (n-C16:1) (EC 2.7.7.41), no gene assigned.
- Glycerol-3-phosphate + CDP-1,2-dihexadec-9-enoylglycerol <=> CMP + Phosphatidylglycerophosphate dihexadec-9-enoyl in the cytosol. Phosphatidylglycerol synthase (n-C16:1) (EC 2.7.8.5), no gene assigned.
- L-Serine + CDP-1,2-dihexadec-9-enoylglycerol => CMP + H+ + phosphatidylserine dihexadec-9-enoyl in the cytosol. Phosphatidylserine syntase (n-C16:1) (EC 2.7.8.8), no gene assigned.
- 2 H+ + phosphatidylserine dihexadec-9-enoyl <=> CO2 + phosphatidylethanolamine dihexadec-9enoyl in the cytosol. Phosphatidylserine decarboxylase (n-C16:1) (EC 4.1.1.65), no gene assigned.
- CTP + 1,2-dioctadecanoyl-sn-glycerol 3-phosphate <=> PPi + CDP-1,2-dioctadecanoylglycerol in the cytosol. CDP-diacylglycerol synthetase (n-C18:0) (EC 2.7.7.41), no gene assigned.
- Glycerol-3-phosphate + CDP-1,2-dioctadecanoylglycerol <=> CMP + Phosphatidylglycerophosphate dioctadecanoyl in the cytosol. Phosphatidylglycerol synthase (n-C18:0) (EC 2.7.8.5), no gene assigned.
- L-Serine + CDP-1,2-dioctadecanoylglycerol => CMP + H+ + phosphatidylserine dioctadecanoyl in the cytosol. Phosphatidylserine syntase (n-C18:0) (EC 2.7.8.8), no gene assigned.
- 2 H+ + phosphatidylserine dioctadecanoyl <=> CO2 + phosphatidylethanolamine dioctadecanoyl in the cytosol. Phosphatidylserine decarboxylase (n-C18:0) (EC 4.1.1.65), no gene assigned.
- CTP + 1,2-dioctadec-11-enoyl-sn-glycerol 3-phosphate <=> PPi + CDP-1,2-dioctadec-11-enoylglycerol in the cytosol. CDP-diacylglycerol synthetase (n-C18:1) (EC 2.7.7.41), no gene assigned.
- Glycerol-3-phosphate + CDP-1,2-dioctadec-11-enoylglycerol <=> CMP + Phosphatidylglycerophosphate dioctadec-11-enoyl in the cytosol. Phosphatidylglycerol synthase (n-C18:1) (EC 2.7.8.5), no gene assigned.
- L-Serine + CDP-1,2-dioctadec-11-enoylglycerol => CMP + H+ + phosphatidylserine dioctadec-11-enoyl in the cytosol. Phosphatidylserine syntase (n-C18:1) (EC 2.7.8.8), no gene assigned.
- 2 H+ + phosphatidylserine dioctadec-11-enoyl <=> CO2 + phosphatidylethanolamine dioctadec-11-enoyl in the cytosol. Phosphatidylserine decarboxylase (n-C18:1) (EC 4.1.1.65), no gene assigned.
- CTP + flavodoxin (reduced) <=> H2O + dCTP + flavodoxin (oxidized) in the cytosol. ribonucleoside-triphosphate reductase (CTP) (flavodoxin), no gene assigned.
- NADPH + H+ + flavodoxin (oxidized) <=> NADP + flavodoxin (reduced) in the cytosol. flavodoxin reductase (NADPH) (EC 1.18.1.2), no gene assigned.
- ATP + flavodoxin (reduced) <=> H2O + dATP + flavodoxin (oxidized) in the cytosol. ribonucleoside-triphosphate reductase (ATP) (flavodoxin), no gene assigned.
- H+ + dATP + 3-Phosphoglycerate <=> dADP + 1,3-Bisphospho-D-glycerate in the cytosol. rxn90003 (EC 2.7.2.3), no gene assigned.
- H2O + 1,3-Bisphospho-D-glycerate => Phosphate + 2 H+ + 3-Phosphoglycerate in the cytosol. 3-Phospho-D-glyceroyl phosphate phosphohydrolase (EC 3.6.1.7), no gene assigned.
- H+ + 3-Phosphoglycerate + dGTP <=> 1,3-Bisphospho-D-glycerate + dGDP in the cytosol. rxn90002 (EC 2.7.2.3), no gene assigned.
- CTP + Mevalonic acid => CDP + 5-phosphomevalonate in the cytosol. mevalonate kinase (ctp) (EC 2.7.1.36), no gene assigned.
- CTP + L-Cysteine + 4-phosphopantothenate => Phosphate + H+ + CDP + (R)-4'-Phosphopantothenoyl-L-cysteine in the cytosol. phosphopantothenate-cysteine ligase (EC 6.3.2.5), no gene assigned.
- CTP + 1,2-diisoheptadecanoyl-sn-glycerol 3-phosphate <=> PPi + CDP-1,2-diisoheptadecanoylglycerol in the cytosol. isoheptadecanoyl-phosphatidate cytidylyltransferase (EC 2.7.7.41), no gene assigned.
- L-Serine + CDP-1,2-diisoheptadecanoylglycerol => CMP + H+ + Diisoheptadecanoylphosphatidylserine in the cytosol. isoheptadecanoyl-CDPdiacylglycerol-serine O-phosphatidyltransferase (EC 2.7.8.8), no gene assigned.
- Glycerol-3-phosphate + CDP-1,2-diisoheptadecanoylglycerol => CMP + Diisoheptadecanoylphosphatidylglycerophosphate in the cytosol. isoheptadecanoyl-CDPdiacylglycerol:sn-glycerol-3-phosphate 3-phosphatidyltransferase (EC 2.7.8.5), no gene assigned.
- CTP + 1,2-dianteisoheptadecanoyl-sn-glycerol 3-phosphate <=> PPi + CDP-1,2-dianteisoheptadecanoylglycerol in the cytosol. anteisoheptadecanoyl-phosphatidate cytidylyltransferase (EC 2.7.7.41), no gene assigned.
- L-Serine + CDP-1,2-dianteisoheptadecanoylglycerol => CMP + H+ + Dianteisoheptadecanoylphosphatidylserine in the cytosol. anteisoheptadecanoyl-CDPdiacylglycerol-serine O-phosphatidyltransferase (EC 2.7.8.8), no gene assigned.
- Glycerol-3-phosphate + CDP-1,2-dianteisoheptadecanoylglycerol => CMP + Dianteisoheptadecanoylphosphatidylglycerophosphate in the cytosol. anteisoheptadecanoyl-CDPdiacylglycerol:sn-glycerol-3-phosphate 3-phosphatidyltransferase (EC 2.7.8.5), no gene assigned.
- CTP + 1,2-diisotetradecanoyl-sn-glycerol 3-phosphate <=> PPi + CDP-1,2-diisotetradecanoylglycerol in the cytosol. isotetradecanoyl-phosphatidate cytidylyltransferase (EC 2.7.7.41), no gene assigned.
- L-Serine + CDP-1,2-diisotetradecanoylglycerol => CMP + H+ + Diisotetradecanoylphosphatidylserine in the cytosol. isotetradecanoyl-CDPdiacylglycerol-serine O-phosphatidyltransferase (EC 2.7.8.8), no gene assigned.
- Glycerol-3-phosphate + CDP-1,2-diisotetradecanoylglycerol => CMP + Diisotetradecanoylphosphatidylglycerophosphate in the cytosol. isotetradecanoyl-CDPdiacylglycerol:sn-glycerol-3-phosphate 3-phosphatidyltransferase (EC 2.7.8.5), no gene assigned.
- CTP + 1,2-diisopentadecanoyl-sn-glycerol 3-phosphate <=> PPi + CDP-1,2-diisopentadecanoylglycerol in the cytosol. isopentadecanoyl-phosphatidate cytidylyltransferase (EC 2.7.7.41), no gene assigned.
- L-Serine + CDP-1,2-diisopentadecanoylglycerol => CMP + H+ + Diisopentadecanoylphosphatidylserine in the cytosol. isopentadecanoyl-CDPdiacylglycerol-serine O-phosphatidyltransferase (EC 2.7.8.8), no gene assigned.
- Glycerol-3-phosphate + CDP-1,2-diisopentadecanoylglycerol => CMP + Diisopentadecanoylphosphatidylglycerophosphate in the cytosol. isopentadecanoyl-CDPdiacylglycerol:sn-glycerol-3-phosphate 3-phosphatidyltransferase (EC 2.7.8.5), no gene assigned.
- CTP + 1,2-dianteisopentadecanoyl-sn-glycerol 3-phosphate <=> PPi + CDP-1,2-dianteisopentadecanoylglycerol in the cytosol. anteisopentadecanoyl-phosphatidate cytidylyltransferase (EC 2.7.7.41), no gene assigned.
- L-Serine + CDP-1,2-dianteisopentadecanoylglycerol => CMP + H+ + Dianteisopentadecanoylphosphatidylserine in the cytosol. anteisopentadecanoyl-CDPdiacylglycerol-serine O-phosphatidyltransferase (EC 2.7.8.8), no gene assigned.
- Glycerol-3-phosphate + CDP-1,2-dianteisopentadecanoylglycerol => CMP + Dianteisopentadecanoylphosphatidylglycerophosphate in the cytosol. anteisopentadecanoyl-CDPdiacylglycerol:sn-glycerol-3-phosphate 3-phosphatidyltransferase (EC 2.7.8.5), no gene assigned.
- CTP + 1,2-diisohexadecanoyl-sn-glycerol 3-phosphate <=> PPi + CDP-1,2-diisohexadecanoylglycerol in the cytosol. isohexadecanoyl-phosphatidate cytidylyltransferase (EC 2.7.7.41), no gene assigned.
- L-Serine + CDP-1,2-diisohexadecanoylglycerol => CMP + H+ + Diisohexadecanoylphosphatidylserine in the cytosol. isohexadecanoyl-CDPdiacylglycerol-serine O-phosphatidyltransferase (EC 2.7.8.8), no gene assigned.
- Glycerol-3-phosphate + CDP-1,2-diisohexadecanoylglycerol => CMP + Diisohexadecanoylphosphatidylglycerophosphate in the cytosol. isohexadecanoyl-CDPdiacylglycerol:sn-glycerol-3-phosphate 3-phosphatidyltransferase (EC 2.7.8.5), no gene assigned.
- TPP + D-Xylulose5-phosphate <=> Glyceraldehyde3-phosphate + 2-(1,2-Dihydroxyethyl)-TPP in the cytosol. D-xylulose-5-phosphate:thiamin diphosphate (EC 2.2.1.1, 2.2.1.3), no gene assigned.
- TPP + Sedoheptulose7-phosphate <=> ribose-5-phosphate + 2-(1,2-Dihydroxyethyl)-TPP in the cytosol. D-Sedoheptulose-7-phosphate:thiamin diphosphate (EC 2.2.1.1), no gene assigned.
- ATP + D-Fructose => ADP + D-fructose-6-phosphate in the cytosol. ATP:D-fructose 6-phosphotransferase (EC 2.7.1.1, 2.7.1.4), no gene assigned.
- PPi + D-fructose-6-phosphate => Phosphate + H+ + D-fructose-1,6-bisphosphate in the cytosol. Pyrophosphate:D-fructose-6-phosphate 1-phosphotransferase (EC 2.7.1.90), no gene assigned.
- D-glucose-6-phosphate <=> D-fructose-6-phosphate in the cytosol. D-Glucose-6-phosphate ketol-isomerase (EC 5.3.1.9), no gene assigned.
- D-mannose-6-phosphate <=> D-fructose-6-phosphate in the cytosol. D-Mannose-6-phosphate ketol-isomerase (EC 5.3.1.8), no gene assigned.
- H2O + cellobiose 6-phoshate => D-Glucose + D-glucose-6-phosphate in the cytosol. 6-Phospho-beta-D-glucosyl-(1,4)-D-gluxose glucohydrolase (EC 3.2.1.86), no gene assigned.
- Maltose + Maltohexaose <=> D-Glucose + Maltoheptaose in the cytosol. Amylomaltase (maltohexaose) (EC 2.4.1.25), no gene assigned.
- ATP + D-Glucose => ADP + beta-D-Glucose 6-phosphate in the cytosol. Glucokinase (EC 2.7.1.2), no gene assigned.
- H2O + alpha-Methyl-D-glucoside <=> D-Glucose + Methanol in the cytosol. beta-glucosidase (methyl-alpha-D-glucoside) (EC 3.2.1.21), no gene assigned.
- H2O + beta-Methylglucoside <=> D-Glucose + Methanol in the cytosol. beta-glucosidase (EC 3.2.1.21), no gene assigned.
- H2O2 + Methanol => 2 H2O + Formaldehyde in the cytosol. Hydorogen-peroxide:hydrogen-peroxide oxidoreductase (EC 1.11.1.6, 1.11.1.7), no gene assigned.
- H2O + Protein glutamate methyl ester <=> H+ + Methanol + Protein glutamate in the cytosol. Protein-L-glutamate-O4-methyl-ester acylhydrolase (EC 3.1.1.61), no gene assigned.
- S-Adenosyl-L-methionine + Protein glutamate => S-Adenosyl-homocysteine + Protein glutamate methyl ester in the cytosol. S-Adenosyl-L-methionine:protein-L-glutamate O-methyltransferase (EC 2.1.1.80), no gene assigned.
- Inositol 1-phosphate <=> D-glucose-6-phosphate in the cytosol. 1L-myo-Inositol-1-phosphate lyase (isomerizing) (EC 5.5.1.4), no gene assigned.
- H2O + Glycerophosphodiester => Alcohol + Glycerol-3-phosphate in the cytosol. Glycerophosphodiester glycerophosphohydrolase (EC 3.1.4.46), no gene assigned.
- H2O + Alcohol + R-S-S-R => 2 RSH + ROOH in the cytosol. thiol-containing-reductant:hydroperoxide oxidoreductase (EC 1.11.1.15), no gene assigned.
- 2 RSH + ROOH <=> H2O + ROH + R-S-S-R in the cytosol. thiol-containing-reductant:hydroperoxide oxidoreductase (EC 1.11.1.15), no gene assigned.
- Glycerol-3-phosphate + 0.1 Palmitoyl-CoA + 0.03 strcoa + 0.03 Myristoyl-CoA + 0.07 fa11coa + 0.17 fa12coa + 0.01 fa1coa + 0.2 fa3coa + 0.34 fa4coa + 0.05 fa6coa <=> CoA + 0.01 1ag3p_BS in the cytosol. G3POA_BS (EC 2.3.1.15), no gene assigned.
- Glycerol-3-phosphate + 0.1 Palmitoyl-CoA + 0.03 strcoa + 0.03 Myristoyl-CoA + 0.07 Iso-C17:0 CoA + 0.17 Anteiso-C17:0 CoA + 0.01 Iso-C14:0 CoA + 0.2 Iso-C15:0 CoA + 0.34 Anteiso-C15:0 CoA + 0.05 Iso-C16:0 CoA <=> CoA + 0.01 1ag3p_BS in the cytosol. glycerol-3-phosphate O-acyltransferase (EC 2.3.1.15), no gene assigned.
- Glycerol-3-phosphate + Dodecanoyl-ACP => ACP + 1-dodecanoyl-sn-glycerol 3-phosphate in the cytosol. glycerol-3-phosphate acyltransferase (C12:0) (EC 2.3.1.15), no gene assigned.
- CoA + Myristoyl-ACP <=> Myristoyl-CoA + ACP in the cytosol. tetradecanoyl-ACP:[acyl-carrier-protein] transferase (EC 2.3.1.1), no gene assigned.
- Glycerol-3-phosphate + Myristoyl-CoA => CoA + 1-tetradecanoyl-sn-glycerol 3-phosphate in the cytosol. myristoyl-glycerol-3-phosphate O-acyltransferase (EC 2.3.1.15), no gene assigned.
- Myristoyl-ACP + 1-tetradecanoyl-sn-glycerol 3-phosphate => ACP + 1,2-ditetradecanoyl-sn-glycerol 3-phosphate in the cytosol. 1-tetradecanoyl-sn-glycerol 3-phosphate O-acyltransferase (n-C14:0) (EC 2.3.1.51), no gene assigned.
- Tetradecenoyl-ACP + 1-tetradec-7-enoyl-sn-glycerol 3-phosphate <=> ACP + 1,2-ditetradec-7-enoyl-sn-glycerol 3-phosphate in the cytosol. 1-tetradec-7-enoyl-sn-glycerol 3-phosphate O-acyltransferase (n-C14:1) (EC 2.3.1.51), no gene assigned.
- Octadecenoyl-ACP + 1-octadec-11-enoyl-sn-glycerol 3-phosphate <=> ACP + 1,2-dioctadec-11-enoyl-sn-glycerol 3-phosphate in the cytosol. 1-octadec-7-enoyl-sn-glycerol 3-phosphate O-acyltransferase (n-C18:1) (EC 2.3.1.51), no gene assigned.
- Glycerol-3-phosphate + Tetradecenoyl-ACP <=> ACP + 1-tetradec-7-enoyl-sn-glycerol 3-phosphate in the cytosol. glycerol-3-phosphate acyltransferase (C14:1) (EC 2.3.1.15), no gene assigned.
- Glycerol-3-phosphate + Octadecenoyl-ACP <=> ACP + 1-octadec-11-enoyl-sn-glycerol 3-phosphate in the cytosol. glycerol-3-phosphate acyltransferase (C18:1) (EC 2.3.1.15), no gene assigned.
- H2O + 1-octadec-11-enoyl-sn-glycerol 3-phosphate => H+ + Glycerol-3-phosphate + octadecenoate in the cytosol. Lysophospholipase L1 (2-acylglycerophosphotidate, n-C18:1) (periplasm) (EC 3.1.1.5), no gene assigned.
- Glycerol-3-phosphate + Myristoyl-ACP => ACP + 1-tetradecanoyl-sn-glycerol 3-phosphate in the cytosol. glycerol-3-phosphate acyltransferase (C14:0) (EC 2.3.1.15), no gene assigned.
- H2O + 1-tetradecanoyl-sn-glycerol 3-phosphate => H+ + Glycerol-3-phosphate + Myristic acid in the cytosol. Lysophospholipase L1 (2-acylglycerophosphotidate, n-C14:0) (periplasm) (EC 3.1.1.5), no gene assigned.
- Glycerol-3-phosphate + Palmitoyl-ACP => ACP + 1-hexadecanoyl-sn-glycerol 3-phosphate in the cytosol. glycerol-3-phosphate acyltransferase (C16:0) (EC 2.3.1.15), no gene assigned.
- Palmitoyl-ACP + 1-hexadecanoyl-sn-glycerol 3-phosphate => ACP + 1,2-dihexadecanoyl-sn-glycerol 3-phosphate in the cytosol. 1-hexadecanoyl-sn-glycerol 3-phosphate O-acyltransferase (n-C16:0) (EC 2.3.1.51), no gene assigned.